46503.2312 (emmamglass/PATHGENN): One carbon pool by folate
Organism: Parabacteroides merdae
17 reactions and 13 genes.
The model file names no subsystems; reactions are grouped by the subsystem or pathway that their identifiers have in BiGG, VMH, KEGG or MetaCyc, so a group may be only a fragment of its pathway.
Gene identifiers with a prefix, such as pdi:BDI_0204, appear to be sequence matches in KEGG and can belong to other species.

- 5-Formyltetrahydrofolate + ATP -> 5-10-Methenyltetrahydrofolate + ADP + Phosphate in the cytosol. 5-Formyltetrahydrofolate Cyclo-Ligase (EC 6.3.3.2), encoded by pdi:BDI_0204.
- N-Formyl-GAR + 2 H+ + Tetrahydrofolate <-> GAR + H2O + 5-10-Methenyltetrahydrofolate in the cytosol. N2-Formyl-N1-(5-phospho-D-ribosyl)glycinamide formyltransferase (EC 2.1.2.2), encoded by pdi:BDI_3578 or pdi:BDI_2826.
- H+ + 10-Formyltetrahydrofolate <-> H2O + 5-10-Methenyltetrahydrofolate in the cytosol. Methenyltetrahydrofolate Cyclohydrolase (EC 3.5.4.9), encoded by pdi:BDI_0219.
- NADPH + 5-10-Methenyltetrahydrofolate <-> NADP + 5-10-Methylenetetrahydrofolate in the cytosol. Methylenetetrahydrofolate Dehydrogenase (Nadp+) (EC 1.5.1.5), encoded by pdi:BDI_0219.
- NADH + H+ + 5-10-Methylenetetrahydrofolate <-> 5-Methyltetrahydrofolate + NAD in the cytosol. 5-Methyltetrahydrofolate:Nad+ Oxidoreductase (EC 1.5.1.20), encoded by pdi:BDI_1777.
- NADPH + H+ + 5-10-Methylenetetrahydrofolate <-> NADP + 5-Methyltetrahydrofolate in the cytosol. 5,10-methylenetetrahydrofolate reductase (FADH)-(NADP) (EC 1.5.1.20), encoded by pdi:BDI_1777.
- 5-Formiminotetrahydrofolate + 2 H+ <-> NH3 + 5-10-Methenyltetrahydrofolate in the cytosol. 5-Formiminotetrahydrofolate ammonia-lyase (cyclizing) (EC 4.3.1.4), encoded by acf:AciM339_1462.
- L-Glutamate + 5-Formyltetrahydrofolate -> N-Formyl-L-glutamate + H+ + Tetrahydrofolate in the cytosol. 5-Formyltetrahydrofolate:L-glutamate N-formiminotransferase (EC 2.1.2.5), encoded by acf:AciM339_1462 or pdi:BDI_3645.
- L-Methionyl-tRNA + 10-Formyltetrahydrofolate <-> N-Formylmethionyl-tRNA + H+ + Tetrahydrofolate in the cytosol. 10-Formyltetrahydrofolate:L-methionyl-tRNA N-formyltransferase (EC 2.1.2.9), encoded by parc:CI960_05580 or srb:P148_SR1C001G0826 or thef:E1B22_08265.
- ATP + Formate + Tetrahydrofolate <-> ADP + Phosphate + 10-Formyltetrahydrofolate in the cytosol. Formate--Tetrahydrofolate Ligase (EC 6.3.4.3), encoded by pdi:BDI_1014.
- Folate + 2 NADPH + 2 H+ <-> 2 NADP + Tetrahydrofolate in the cytosol. 5,6,7,8-Tetrahydrofolate:Nadp+ Oxidoreductase (EC 1.5.1.3), encoded by pdi:BDI_3748.
- NADP + Tetrahydrofolate <-> NADPH + H+ + Dihydrofolate in the cytosol. 5,6,7,8-tetrahydrofolate:NADP+ oxidoreductase (EC 1.5.1.3), encoded by pdi:BDI_3748.
- NAD + Dihydrofolate <-> NADH + H+ + Folate in the cytosol. Dihydrofolate:NAD+ oxidoreductase (EC 1.5.1.3), encoded by pdi:BDI_3748.
- 2 NAD + Tetrahydrofolate <-> 2 NADH + 2 H+ + Folate in the cytosol. 5,6,7,8-Tetrahydrofolate:NAD+ oxidoreductase (EC 1.5.1.3), encoded by pdi:BDI_3748.
- NADP + Dihydrofolate <-> NADPH + H+ + Folate in the cytosol. Dihydrofolate:NADP+ oxidoreductase (EC 1.5.1.3), encoded by pdi:BDI_3748.
- NADH + H+ + Dihydrofolate <-> NAD + Tetrahydrofolate in the cytosol. 5,6,7,8-Tetrahydrofolate:NAD+ oxidoreductase (EC 1.5.1.3), encoded by pdi:BDI_3748.
- H+ + 5-Formyltetrahydrofolate -> H2O + 5-10-Methenyltetrahydrofolate in the cytosol. RXN-6321 (EC 2.1.2.10), encoded by parc:CI960_05055.

Genes: pdi:BDI_1777, pdi:BDI_0204, pdi:BDI_3578, pdi:BDI_2826, parc:CI960_05580, srb:P148_SR1C001G0826, thef:E1B22_08265, pdi:BDI_1014, pdi:BDI_0219, acf:AciM339_1462, pdi:BDI_3645, pdi:BDI_3748, parc:CI960_05055